One subsystem of 1206733.4 (emmamglass/ProbioticsAndWomensHealth), a genome-scale metabolic model of Nocardia niigatensis NBRC 100131: 8 reactions and 16 genes.
The model file names no subsystems; reactions are grouped by the subsystem or pathway that their identifiers have in BiGG, VMH, KEGG or MetaCyc, so a group may be only a fragment of its pathway.
The model names genes by KEGG entries, such as sai:Saci_2126. These are probably homologs, not this organism's own genes.

reaction | equation | compartment | EC | gene rule | PMID
2-phenyl-1,3-propanediol monocarbamate:NAD+ oxidoreductase | 2-Phenyl-1,3-propanediol monocarbamate + NAD <=> 3-Carbamoyl-2-phenylpropionaldehyde + NADH + H+ | cytosol | 1.1.1.1 | sai:Saci_2126 or hpel:HZS54_15060 or nfa:NFA_35620 or btk:BT9727_0165 or bxe:Bxe_C1266 or ret:RHE_CH00460 or trb:HB776_18375 or nfa:NFA_38820 | -
3-carbamoyl-2-phenylpropionaldehyde:NAD+ oxidoreductase | H2O + NAD + 3-Carbamoyl-2-phenylpropionaldehyde <=> 3-Carbamoyl-2-phenylpropionic acid + NADH + 2 H+ | cytosol | 1.2.1.5 | roa:Pd630_LPD05887 | -
4-hydroxy-5-phenyltetrahydro-1,3-oxazin-2-one:NAD+ oxidoreductase | 4-Hydroxy-5-phenyltetrahydro-1,3-oxazin-2-one + NAD => 5-Phenyl-1,3-oxazinane-2,4-dione + NADH + H+ | cytosol | 1.1.1.1 | sai:Saci_2126 or hpel:HZS54_15060 or nfa:NFA_35620 or btk:BT9727_0165 or bxe:Bxe_C1266 or ret:RHE_CH00460 or trb:HB776_18375 or nfa:NFA_38820 | -
alcophosphamide:NAD+ oxidoreductase | Aldophosphamide + NADH + H+ <=> Alcophosphamide + NAD | cytosol | 1.1.1.1 | sai:Saci_2126 or hpel:HZS54_15060 or nfa:NFA_35620 or btk:BT9727_0165 or bxe:Bxe_C1266 or ret:RHE_CH00460 or trb:HB776_18375 or nfa:NFA_38820 | -
4-Glutathionyl Cyclophosphamide Hydrolase | GSH + Aldophosphamide <=> 4-Glutathionyl cyclophosphamide + H2O | cytosol | 2.5.1.18 | abs:AZOBR_p1130155 or hsi:BOX17_13615 or cgc:Cyagr_0204 or bbt:BBta_6889 or rme:Rmet_2501 | -
tamoxifen,NADPH:oxygen oxidoreductase (N-oxide-forming) | Tamoxifen + NADPH + O2 <=> Tamoxifen N-oxide + H2O + NADP | cytosol | 1.14.13.8 | nsr:NS506_06731 or amyc:CU254_15270 | -
carboxyphosphamide:NAD+ oxidoreductase | H2O + NAD + Aldophosphamide <=> Carboxyphosphamide + NADH + 2 H+ | cytosol | 1.2.1.5 | roa:Pd630_LPD05887 | -
carboxyphosphamide:NADP+ oxidoreductase | H2O + NADP + Aldophosphamide <=> NADPH + 2 H+ + Carboxyphosphamide | cytosol | 1.2.1.5 | roa:Pd630_LPD05887 | -

Genes: sai:Saci_2126, hpel:HZS54_15060, nfa:NFA_35620, btk:BT9727_0165, bxe:Bxe_C1266, ret:RHE_CH00460, trb:HB776_18375, nfa:NFA_38820, abs:AZOBR_p1130155, hsi:BOX17_13615, cgc:Cyagr_0204, bbt:BBta_6889, rme:Rmet_2501, nsr:NS506_06731, amyc:CU254_15270, roa:Pd630_LPD05887

Subsystem: Drug metabolism - cytochrome P450